bin.5.permissive (franciscozorrilla/metaGEM): Amino acids and related molecules
Organism: an organism or community that the file does not name
3 reactions and 1 gene.
The model file names no subsystems; reactions are grouped by the subsystem or pathway that their identifiers have in BiGG, VMH, KEGG or MetaCyc, so a group may be only a fragment of its pathway.

reaction | equation | compartment | EC | gene rule | PMID
GGTAe2: Gamma glutamyltransferase | Reduced glutathione + H2O <-> Cys-Gly + L-Glutamate | extracellular space | 3.4.19, 3.4.19.13 | NODE_178_length_3349_cov_2_543412 | -
IZPN_1: Imidazolonepropionase | H2O + 4-Imidazolone-5-propanoate -> N-Formimidoyl-L-glutamate | cytosol | 3.5.2, 3.5.2.7 | - | -
SHSL3: O succinylhomoserine lyase  methanethiol | O-Succinyl-L-homoserine + Methanethiol -> H+ + L-Methionine + Succinate | cytosol | 4.2.99.9 | - | -